Alcanivorax-pacificus (paromita98/RECONSTRUCTION-OF-GENOME-SCALE-METABOLIC-MODEL): long-chain fatty acid activation
Organism: Isoalcanivorax pacificus
33 reactions.

reaction | equation | compartment | EC | gene rule | PMID
rxn00873_c0: Butanoate:CoA ligase (AMP-forming) | ATP + CoA + Butyrate → PPi + H+ + AMP + Butyryl-CoA | cytosol | 6.2.1.3 | - | -
rxn00947_c0: Palmitate:CoA ligase (AMP-forming) | ATP + CoA + Palmitate → PPi + H+ + AMP + Palmitoyl-CoA | cytosol | 6.2.1.3 | - | -
rxn05247_c0: FACOAL140(ISO) | ATP + CoA + fa1 → PPi + AMP + fa1coa | cytosol | 6.2.1.3 | - | -
rxn05248_c0: FACOAL150(anteiso) | ATP + CoA + fa4 → PPi + AMP + fa4coa | cytosol | 6.2.1.3 | - | -
rxn05249_c0: FACOAL150(ISO) | ATP + CoA + fa3 → PPi + AMP + fa3coa | cytosol | 6.2.1.3 | - | -
rxn05250_c0: FACOAL160(ISO) | ATP + CoA + fa6 → PPi + AMP + fa6coa | cytosol | 6.2.1.3 | - | -
rxn05251_c0: FACOAL170(anteiso) | ATP + CoA + fa12 → PPi + AMP + fa12coa | cytosol | 6.2.1.3 | - | -
rxn05252_c0: FACOAL170(ISO) | ATP + CoA + fa11 → PPi + AMP + fa11coa | cytosol | 6.2.1.3 | - | -
rxn05736_c0: acyl-coenzyme A ligase | ATP + CoA + Myristic acid → PPi + H+ + AMP + Myristoyl-CoA | cytosol | 6.2.1.3 | - | -
rxn08448_c0: fatty-acid-CoA ligase (decanoate transport via vectoral Co-A coupling) | ATP [cytosol] + CoA [cytosol] + H+ [extracellular space] + Decanoate [extracellular space] → PPi [cytosol] + 2 H+ [cytosol] + AMP [cytosol] + Decanoyl-CoA [cytosol] | several | 6.2.1.3 | - | -
rxn08449_c0: fatty-acid-CoA ligase (dodecanoate transport via vectoral Co-A coupling) | ATP [cytosol] + CoA [cytosol] + H+ [extracellular space] + ddca [extracellular space] → PPi [cytosol] + 2 H+ [cytosol] + AMP [cytosol] + Lauroyl-CoA [cytosol] | several | 6.2.1.3 | - | -
rxn08450_c0: fatty-acid-CoA ligase (tetradecanoate transport via vectoral Co-A coupling) | ATP [cytosol] + CoA [cytosol] + H+ [extracellular space] + Myristic acid [extracellular space] → PPi [cytosol] + 2 H+ [cytosol] + AMP [cytosol] + Myristoyl-CoA [cytosol] | several | 6.2.1.3 | - | -
rxn08451_c0: fatty-acid-CoA ligase (tetradecenoate transport via vectoral Co-A coupling) | ATP [cytosol] + CoA [cytosol] + H+ [extracellular space] + tetradecenoate [extracellular space] → PPi [cytosol] + H+ [cytosol] + AMP [cytosol] + Tetradecenoyl-CoA [cytosol] | several | 6.2.1.3 | - | -
rxn08452_c0: fatty-acid-CoA ligase (hexadecanoate transport via vectoral Co-A coupling) | ATP [cytosol] + CoA [cytosol] + H+ [extracellular space] + Palmitate [extracellular space] → PPi [cytosol] + 2 H+ [cytosol] + AMP [cytosol] + Palmitoyl-CoA [cytosol] | several | 6.2.1.3 | - | -
rxn08453_c0: fatty-acid-CoA ligase (hexadecenoate transport via vectoral Co-A coupling) | ATP [cytosol] + CoA [cytosol] + H+ [extracellular space] + hexadecenoate [extracellular space] → PPi [cytosol] + H+ [cytosol] + AMP [cytosol] + Hexadecenoyl-CoA [cytosol] | several | 6.2.1.3 | - | -
rxn08454_c0: fatty-acid-CoA ligase (octadecanoate transport via vectoral Co-A coupling) | ATP [cytosol] + CoA [cytosol] + H+ [extracellular space] + ocdca [extracellular space] → PPi [cytosol] + 2 H+ [cytosol] + AMP [cytosol] + strcoa [cytosol] | several | 6.2.1.3 | - | -
rxn08455_c0: fatty-acid-CoA ligase (octadecenoate transport via vectoral Co-A coupling) | ATP [cytosol] + CoA [cytosol] + H+ [extracellular space] + octadecenoate [extracellular space] → PPi [cytosol] + H+ [cytosol] + AMP [cytosol] + Octadecenoyl-CoA [cytosol] | several | 6.2.1.3 | - | -
rxn08456_c0: fatty-acid-CoA ligase (hexanoate transport via vectoral Co-A coupling) | ATP [cytosol] + CoA [cytosol] + H+ [extracellular space] + Hexanoate [extracellular space] → PPi [cytosol] + 2 H+ [cytosol] + AMP [cytosol] + Hexanoyl-CoA [cytosol] | several | 6.2.1.3 | - | -
rxn08457_c0: fatty-acid-CoA ligase (octanoate transport via vectoral Co-A coupling) | ATP [cytosol] + CoA [cytosol] + H+ [extracellular space] + octanoate [extracellular space] → PPi [cytosol] + 2 H+ [cytosol] + AMP [cytosol] + Octanoyl-CoA [cytosol] | several | 6.2.1.3 | - | -
rxn09444_c0: octanoyl-CoA ligase | ATP + CoA + octanoate → PPi + H+ + AMP + Octanoyl-CoA | cytosol | 6.2.1.3 | - | -
rxn09447_c0: fatty-acid--CoA ligase (octadecynoate) | ATP + CoA + octadecynoate → PPi + AMP + Octadecynoyl-CoA | cytosol | 6.2.1.3 | - | -
rxn09449_c0: acyl-coenzyme A ligase | ATP + CoA + ocdca → PPi + H+ + AMP + strcoa | cytosol | 6.2.1.3 | - | -
rxn09452_c0: acyl-coenzyme A ligase | ATP + CoA + ddca → PPi + H+ + AMP + Lauroyl-CoA | cytosol | 6.2.1.3 | - | -
rxn09453_c0: fatty-acid--CoA ligase (decanoate), peroxisomal | ATP + CoA + Decanoate → PPi + H+ + AMP + Decanoyl-CoA | cytosol | 6.2.1.3 | - | -
rxn10019_c0: fatty-acid--CoA ligase (Iso-C16:1) | ATP + CoA + Fatty acid (Iso-C16:1) ⇌ PPi + H+ + AMP + Iso-C16:1 CoA | cytosol | 6.2.1.3 | - | -
rxn10020_c0: fatty-acid--CoA ligase (anteiso-C17:1) | ATP + CoA + Fatty acid (Anteiso-C17:1) ⇌ PPi + H+ + AMP + Anteiso-C17:1 CoA | cytosol | 6.2.1.3 | - | -
rxn10021_c0: fatty-acid--CoA ligase (Iso-C17:1) | ATP + CoA + Fatty acid (Iso-C17:1) ⇌ PPi + H+ + AMP + Iso-C17:1 CoA | cytosol | 6.2.1.3 | - | -
rxn10404_c0: fatty-acid--CoA ligase (Iso-C14:0) | ATP + CoA + fa1 → PPi + AMP + Iso-C14:0 CoA | cytosol | 6.2.1.3 | - | -
rxn10405_c0: fatty-acid--CoA ligase (anteiso-C15:0) | ATP + CoA + fa4 → PPi + AMP + Anteiso-C15:0 CoA | cytosol | 6.2.1.3 | - | -
rxn10406_c0: fatty-acid--CoA ligase (Iso-C15:0) | ATP + CoA + fa3 → PPi + AMP + Iso-C15:0 CoA | cytosol | 6.2.1.3 | - | -
rxn10407_c0: fatty-acid--CoA ligase (Iso-C16:0) | ATP + CoA + fa6 → PPi + AMP + Iso-C16:0 CoA | cytosol | 6.2.1.3 | - | -
rxn10409_c0: fatty-acid--CoA ligase (Iso-C17:0) | ATP + CoA + fa11 → PPi + AMP + Iso-C17:0 CoA | cytosol | 6.2.1.3 | - | -
rxn12282_c0: acyl coa transferase (c18:1(c9)) | ATP + CoA + Oleate → PPi + H+ + AMP + cis-octadec-9-enoyl-coa | cytosol | 6.2.1.3 | - | -